# 2-Oxocarboxylic acid metabolism - Streptomyces sp. fd1-xmd
KEGG pathway stfd01210
Organism: Streptomyces sp. fd1-xmd (Prokaryotes > Bacteria > Actinomycetota > Streptomyces)
Genes are placed on KEGG's reference pathway by orthology. The organism may not use every step.
Only part of this genome's gene assignments is listed here.
Class: Pathway map

Reactions:
(R)-2-Methylmalate => 2-Methylmaleate. (R)-2-Methylmalate <=> 2-Methylmaleate + H2O (R03896, EC 4.2.1.35). Catalysed by 3-isopropylmalate/(R)-2-methylmalate dehydratase small subunit: B1K54_25705.
2-Methylmaleate => D-erythro-3-Methylmalate. 2-Methylmaleate + H2O <=> D-erythro-3-Methylmalate (R03898, EC 4.2.1.35). Catalysed by 3-isopropylmalate/(R)-2-methylmalate dehydratase small subunit: B1K54_25705.
alpha-Isopropylmalate => 2-Isopropylmaleate. alpha-Isopropylmalate <=> 2-Isopropylmaleate + H2O (R03968, EC 4.2.1.33). Catalysed by 3-isopropylmalate/(R)-2-methylmalate dehydratase small subunit: B1K54_25705.
2-Isopropylmaleate => (2R,3S)-3-Isopropylmalate. (2R,3S)-3-Isopropylmalate <=> 2-Isopropylmaleate + H2O (R04001, EC 4.2.1.33). Catalysed by 3-isopropylmalate/(R)-2-methylmalate dehydratase small subunit: B1K54_25705.
2-Oxoglutarate <=> L-Glutamate. L-Alanine + 2-Oxoglutarate <=> Pyruvate + L-Glutamate (R00258, EC 2.6.1.2). Catalysed by alanine-synthesizing transaminase: B1K54_23065.
2-Oxoglutarate => Succinyl-CoA. 2-Oxoglutarate + CoA + NAD+ <=> Succinyl-CoA + CO2 + NADH + H+ (R08549, EC 1.2.1.105). Catalysed by multifunctional 2-oxoglutarate metabolism enzyme: kgd (B1K54_24515).
alpha-Isopropylmalate => (2R,3S)-3-Isopropylmalate. (2R,3S)-3-Isopropylmalate <=> alpha-Isopropylmalate (R10170, EC 4.2.1.33). Catalysed by 3-isopropylmalate/(R)-2-methylmalate dehydratase small subunit: B1K54_25705.

Modules complete in this genome:
Citrate cycle, second carbon oxidation, 2-oxoglutarate => oxaloacetate (M00011)
